One subsystem of AGORA2 Bifidobacterium longum subsp longum 2 2B, a genome-scale metabolic model of Bifidobacterium longum subsp longum 2 2B, version 2.01: 10 reactions and 14 genes.

1. Alanine glyoxylate aminotransferase (irreversible), EC 2.6.1.44
   L-alanine + glyoxylate -> Glycine + Pyruvate  (cytosol)
   Genes: WP_022527180.1 and unknown gene

2. Alanine Racemase, EC 5.1.1.1
   L-alanine <-> D-alanine  (cytosol)
   Genes: 1161745.3.2154.peg

3. D-alanine--D-alanine ligase (EC 6.3.2.4)
   2 D-alanine + ATP -> ADP + D-Alanyl-D-alanine + H+ + phosphate  (cytosol)

4. N-Acetyl-L-Aspartate Amidohydrolase, EC 3.5.1.15
   N-acetyl-L-aspartate(2-) + H2O -> Acetate + L-aspartate  (cytosol)
   Genes: HMPREF1315_RS00415 or WP_007052116.1

5. Argininosuccinate Synthase, EC 6.3.4.5
   L-aspartate + ATP + L-citrulline -> AMP + N(omega)-(L-Arginino)succinate + H+ + Diphosphate  (cytosol)
   Genes: 1161745.3.2103_23.peg

6. Argininosuccinate Lyase, EC 4.3.2.1
   N(omega)-(L-Arginino)succinate <-> L-arginine + Fumarate  (cytosol)
   Genes: 1161745.3.1044_25.peg or 1161745.3.2101_26.peg

7. Asparagine Synthase (Glutamine-Hydrolysing), EC 6.3.5.4
   L-aspartate + ATP + L-glutamine + H2O -> AMP + L-asparagine + L-glutamate + H+ + Diphosphate  (cytosol)

8. L-Asparagine:hydroxylamine gamma-aspartyltransferase
   L-asparagine + H+ + Hydroxylamine <-> L-Aspartylhydroxamate + Ammonium  (cytosol)
   Genes: WP_007053894.1

9. Aspartate Transaminase, EC 2.6.1.1
   2-Oxoglutarate + L-aspartate <-> L-glutamate + Oxaloacetate  (cytosol)
   Genes: 1161745.3.1203.peg or 1161745.3.1716.peg or 1161745.3.231.peg or 1161745.3.721.peg

10. L-aspartase, EC 4.3.1.1
   L-aspartate -> Fumarate + Ammonium  (cytosol)
   Genes: WP_032736582.1 or HMPREF1315_RS08085

Genes: WP_022527180.1, 1161745.3.2154.peg, 1161745.3.1044_25.peg, 1161745.3.2101_26.peg, 1161745.3.2103_23.peg, WP_032736582.1, HMPREF1315_RS08085, 1161745.3.1203.peg, 1161745.3.1716.peg, 1161745.3.231.peg, 1161745.3.721.peg, WP_007053894.1, HMPREF1315_RS00415, WP_007052116.1

Subsystem: Alanine and aspartate metabolism